modelSCE_Glucoseoxidase (edkerk/pcSecYeastSpecies): Reactions with no subsystem (part 68 of 128)
Organism: Saccharomyces cerevisiae S288C
21269 reactions and 874 genes.

- YDR072C_folding → r_3368_complex in the cytoplasm. r_3368_complex_formation, no gene assigned.
- YDR072C_folding → r_3369_complex in the cytoplasm. r_3369_complex_formation, no gene assigned.
- YDR072C_folding → r_3370_complex in the cytoplasm. r_3370_complex_formation, no gene assigned.
- YDR072C_folding → r_3371_complex in the cytoplasm. r_3371_complex_formation, no gene assigned.
- YDR072C_folding → r_3372_complex in the cytoplasm. r_3372_complex_formation, no gene assigned.
- YDR072C_folding → r_3373_complex in the cytoplasm. r_3373_complex_formation, no gene assigned.
- YDR072C_folding → r_3374_complex in the cytoplasm. r_3374_complex_formation, no gene assigned.
- YDR072C_folding → r_3375_complex in the cytoplasm. r_3375_complex_formation, no gene assigned.
- YDR072C_folding → r_3376_complex in the cytoplasm. r_3376_complex_formation, no gene assigned.
- YDR072C_folding → r_3377_complex in the cytoplasm. r_3377_complex_formation, no gene assigned.
- YDR072C_folding → r_3378_complex in the cytoplasm. r_3378_complex_formation, no gene assigned.
- YDR072C_folding → r_3379_complex in the cytoplasm. r_3379_complex_formation, no gene assigned.
- YDR072C_folding → r_3380_complex in the cytoplasm. r_3380_complex_formation, no gene assigned.
- YDR072C_folding → r_3381_complex in the cytoplasm. r_3381_complex_formation, no gene assigned.
- YDR072C_folding → r_3382_complex in the cytoplasm. r_3382_complex_formation, no gene assigned.
- YDR072C_folding → r_3383_complex in the cytoplasm. r_3383_complex_formation, no gene assigned.
- YDR072C_folding → r_3384_complex in the cytoplasm. r_3384_complex_formation, no gene assigned.
- YDR072C_folding → r_3385_complex in the cytoplasm. r_3385_complex_formation, no gene assigned.
- YDR072C_folding → r_3386_complex in the cytoplasm. r_3386_complex_formation, no gene assigned.
- YDR072C_folding → r_3387_complex in the cytoplasm. r_3387_complex_formation, no gene assigned.
- YDR072C_folding → r_3388_complex in the cytoplasm. r_3388_complex_formation, no gene assigned.
- YDR072C_folding → r_3389_complex in the cytoplasm. r_3389_complex_formation, no gene assigned.
- YDR072C_folding → r_3390_complex in the cytoplasm. r_3390_complex_formation, no gene assigned.
- YDR072C_folding → r_3391_complex in the cytoplasm. r_3391_complex_formation, no gene assigned.
- YDR072C_folding → r_3392_complex in the cytoplasm. r_3392_complex_formation, no gene assigned.
- YDR072C_folding → r_3393_complex in the cytoplasm. r_3393_complex_formation, no gene assigned.
- YDR072C_folding → r_3394_complex in the cytoplasm. r_3394_complex_formation, no gene assigned.
- YDR072C_folding → r_3395_complex in the cytoplasm. r_3395_complex_formation, no gene assigned.
- YDR072C_folding → r_3396_complex in the cytoplasm. r_3396_complex_formation, no gene assigned.
- YDR072C_folding → r_3397_complex in the cytoplasm. r_3397_complex_formation, no gene assigned.
- YDR072C_folding → r_3398_complex in the cytoplasm. r_3398_complex_formation, no gene assigned.
- YDR072C_folding → r_3399_complex in the cytoplasm. r_3399_complex_formation, no gene assigned.
- YDR072C_folding → r_3400_complex in the cytoplasm. r_3400_complex_formation, no gene assigned.
- YDR072C_folding → r_3401_complex in the cytoplasm. r_3401_complex_formation, no gene assigned.
- YDR072C_folding → r_3402_complex in the cytoplasm. r_3402_complex_formation, no gene assigned.
- YDR072C_folding → r_3403_complex in the cytoplasm. r_3403_complex_formation, no gene assigned.
- YDR072C_folding → r_3404_complex in the cytoplasm. r_3404_complex_formation, no gene assigned.
- YDR072C_folding → r_3405_complex in the cytoplasm. r_3405_complex_formation, no gene assigned.
- YDR072C_folding → r_3406_complex in the cytoplasm. r_3406_complex_formation, no gene assigned.
- YDR072C_folding → r_3407_complex in the cytoplasm. r_3407_complex_formation, no gene assigned.
- YDR072C_folding → r_3408_complex in the cytoplasm. r_3408_complex_formation, no gene assigned.
- YDR072C_folding → r_3409_complex in the cytoplasm. r_3409_complex_formation, no gene assigned.
- YDR072C_folding → r_3410_complex in the cytoplasm. r_3410_complex_formation, no gene assigned.
- YDR072C_folding → r_3411_complex in the cytoplasm. r_3411_complex_formation, no gene assigned.
- YDR072C_folding → r_3412_complex in the cytoplasm. r_3412_complex_formation, no gene assigned.
- YDR072C_folding → r_3413_complex in the cytoplasm. r_3413_complex_formation, no gene assigned.
- YDR072C_folding → r_3414_complex in the cytoplasm. r_3414_complex_formation, no gene assigned.
- YDR072C_folding → r_3415_complex in the cytoplasm. r_3415_complex_formation, no gene assigned.
- YDR072C_folding → r_3416_complex in the cytoplasm. r_3416_complex_formation, no gene assigned.
- YDR072C_folding → r_3417_complex in the cytoplasm. r_3417_complex_formation, no gene assigned.
- YDR072C_folding → r_3418_complex in the cytoplasm. r_3418_complex_formation, no gene assigned.
- YDR072C_folding → r_3419_complex in the cytoplasm. r_3419_complex_formation, no gene assigned.
- YDR072C_folding → r_3420_complex in the cytoplasm. r_3420_complex_formation, no gene assigned.
- YDR072C_folding → r_3421_complex in the cytoplasm. r_3421_complex_formation, no gene assigned.
- YDR072C_folding → r_3422_complex in the cytoplasm. r_3422_complex_formation, no gene assigned.
- YDR072C_folding → r_3423_complex in the cytoplasm. r_3423_complex_formation, no gene assigned.
- YDR072C_folding → r_3424_complex in the cytoplasm. r_3424_complex_formation, no gene assigned.
- YDR072C_folding → r_3425_complex in the cytoplasm. r_3425_complex_formation, no gene assigned.
- YDR072C_folding → r_3426_complex in the cytoplasm. r_3426_complex_formation, no gene assigned.
- YDR072C_folding → r_3427_complex in the cytoplasm. r_3427_complex_formation, no gene assigned.
- YIL020C_folding → r_4042_complex in the cytoplasm. r_4042_complex_formation, no gene assigned.
- YDR400W_folding → r_4045_complex in the cytoplasm. r_4045_complex_formation, no gene assigned.
- YBR222C_folding → r_4164_fwd_complex in the cytoplasm. r_4164_fwd_complex_formation, no gene assigned.
- YBR222C_folding → r_4164_rvs_complex in the cytoplasm. r_4164_rvs_complex_formation, no gene assigned.
- 2 YBR281C_folding + 2 YNL191W_folding → r_4171_complex in the cytoplasm. r_4171_complex_formation, no gene assigned.
- YCR107W_folding → r_4175_1_fwd_complex in the cytoplasm. r_4175_1_fwd_complex_formation, no gene assigned.
- YCR107W_folding → r_4175_1_rvs_complex in the cytoplasm. r_4175_1_rvs_complex_formation, no gene assigned.
- YDL243C_folding → r_4175_2_fwd_complex in the cytoplasm. r_4175_2_fwd_complex_formation, no gene assigned.
- YDL243C_folding → r_4175_2_rvs_complex in the cytoplasm. r_4175_2_rvs_complex_formation, no gene assigned.
- YJR155W_folding → r_4175_3_fwd_complex in the cytoplasm. r_4175_3_fwd_complex_formation, no gene assigned.
- YJR155W_folding → r_4175_3_rvs_complex in the cytoplasm. r_4175_3_rvs_complex_formation, no gene assigned.
- YNL331C_folding → r_4175_4_fwd_complex in the cytoplasm. r_4175_4_fwd_complex_formation, no gene assigned.
- YNL331C_folding → r_4175_4_rvs_complex in the cytoplasm. r_4175_4_rvs_complex_formation, no gene assigned.
- YOL165C_folding → r_4175_5_fwd_complex in the cytoplasm. r_4175_5_fwd_complex_formation, no gene assigned.
- YOL165C_folding → r_4175_5_rvs_complex in the cytoplasm. r_4175_5_rvs_complex_formation, no gene assigned.
- YPL088W_folding → r_4175_6_fwd_complex in the cytoplasm. r_4175_6_fwd_complex_formation, no gene assigned.
- YPL088W_folding → r_4175_6_rvs_complex in the cytoplasm. r_4175_6_rvs_complex_formation, no gene assigned.
- YCR107W_folding → r_4176_1_fwd_complex in the cytoplasm. r_4176_1_fwd_complex_formation, no gene assigned.
- YCR107W_folding → r_4176_1_rvs_complex in the cytoplasm. r_4176_1_rvs_complex_formation, no gene assigned.
- YDL243C_folding → r_4176_2_fwd_complex in the cytoplasm. r_4176_2_fwd_complex_formation, no gene assigned.
- YDL243C_folding → r_4176_2_rvs_complex in the cytoplasm. r_4176_2_rvs_complex_formation, no gene assigned.
- YJR155W_folding → r_4176_3_fwd_complex in the cytoplasm. r_4176_3_fwd_complex_formation, no gene assigned.
- YJR155W_folding → r_4176_3_rvs_complex in the cytoplasm. r_4176_3_rvs_complex_formation, no gene assigned.
- YNL331C_folding → r_4176_4_fwd_complex in the cytoplasm. r_4176_4_fwd_complex_formation, no gene assigned.
- YNL331C_folding → r_4176_4_rvs_complex in the cytoplasm. r_4176_4_rvs_complex_formation, no gene assigned.
- YOL165C_folding → r_4176_5_fwd_complex in the cytoplasm. r_4176_5_fwd_complex_formation, no gene assigned.
- YOL165C_folding → r_4176_5_rvs_complex in the cytoplasm. r_4176_5_rvs_complex_formation, no gene assigned.
- YPL088W_folding → r_4176_6_fwd_complex in the cytoplasm. r_4176_6_fwd_complex_formation, no gene assigned.
- YPL088W_folding → r_4176_6_rvs_complex in the cytoplasm. r_4176_6_rvs_complex_formation, no gene assigned.
- YCR107W_folding → r_4177_1_fwd_complex in the cytoplasm. r_4177_1_fwd_complex_formation, no gene assigned.
- YCR107W_folding → r_4177_1_rvs_complex in the cytoplasm. r_4177_1_rvs_complex_formation, no gene assigned.
- YDL243C_folding → r_4177_2_fwd_complex in the cytoplasm. r_4177_2_fwd_complex_formation, no gene assigned.
- YDL243C_folding → r_4177_2_rvs_complex in the cytoplasm. r_4177_2_rvs_complex_formation, no gene assigned.
- YJR155W_folding → r_4177_3_fwd_complex in the cytoplasm. r_4177_3_fwd_complex_formation, no gene assigned.
- YJR155W_folding → r_4177_3_rvs_complex in the cytoplasm. r_4177_3_rvs_complex_formation, no gene assigned.
- YNL331C_folding → r_4177_4_fwd_complex in the cytoplasm. r_4177_4_fwd_complex_formation, no gene assigned.
- YNL331C_folding → r_4177_4_rvs_complex in the cytoplasm. r_4177_4_rvs_complex_formation, no gene assigned.
- YOL165C_folding → r_4177_5_fwd_complex in the cytoplasm. r_4177_5_fwd_complex_formation, no gene assigned.
- YOL165C_folding → r_4177_5_rvs_complex in the cytoplasm. r_4177_5_rvs_complex_formation, no gene assigned.
- YPL088W_folding → r_4177_6_fwd_complex in the cytoplasm. r_4177_6_fwd_complex_formation, no gene assigned.
- YPL088W_folding → r_4177_6_rvs_complex in the cytoplasm. r_4177_6_rvs_complex_formation, no gene assigned.
- YCR107W_folding → r_4178_1_fwd_complex in the cytoplasm. r_4178_1_fwd_complex_formation, no gene assigned.
- YCR107W_folding → r_4178_1_rvs_complex in the cytoplasm. r_4178_1_rvs_complex_formation, no gene assigned.
- YDL243C_folding → r_4178_2_fwd_complex in the cytoplasm. r_4178_2_fwd_complex_formation, no gene assigned.
- YDL243C_folding → r_4178_2_rvs_complex in the cytoplasm. r_4178_2_rvs_complex_formation, no gene assigned.
- YJR155W_folding → r_4178_3_fwd_complex in the cytoplasm. r_4178_3_fwd_complex_formation, no gene assigned.
- YJR155W_folding → r_4178_3_rvs_complex in the cytoplasm. r_4178_3_rvs_complex_formation, no gene assigned.
- YNL331C_folding → r_4178_4_fwd_complex in the cytoplasm. r_4178_4_fwd_complex_formation, no gene assigned.
- YNL331C_folding → r_4178_4_rvs_complex in the cytoplasm. r_4178_4_rvs_complex_formation, no gene assigned.
- YOL165C_folding → r_4178_5_fwd_complex in the cytoplasm. r_4178_5_fwd_complex_formation, no gene assigned.
- YOL165C_folding → r_4178_5_rvs_complex in the cytoplasm. r_4178_5_rvs_complex_formation, no gene assigned.
- YPL088W_folding → r_4178_6_fwd_complex in the cytoplasm. r_4178_6_fwd_complex_formation, no gene assigned.
- YPL088W_folding → r_4178_6_rvs_complex in the cytoplasm. r_4178_6_rvs_complex_formation, no gene assigned.
- YCR107W_folding → r_4179_1_fwd_complex in the cytoplasm. r_4179_1_fwd_complex_formation, no gene assigned.
- YCR107W_folding → r_4179_1_rvs_complex in the cytoplasm. r_4179_1_rvs_complex_formation, no gene assigned.
- YDL243C_folding → r_4179_2_fwd_complex in the cytoplasm. r_4179_2_fwd_complex_formation, no gene assigned.
- YDL243C_folding → r_4179_2_rvs_complex in the cytoplasm. r_4179_2_rvs_complex_formation, no gene assigned.
- YJR155W_folding → r_4179_3_fwd_complex in the cytoplasm. r_4179_3_fwd_complex_formation, no gene assigned.
- YJR155W_folding → r_4179_3_rvs_complex in the cytoplasm. r_4179_3_rvs_complex_formation, no gene assigned.
- YNL331C_folding → r_4179_4_fwd_complex in the cytoplasm. r_4179_4_fwd_complex_formation, no gene assigned.
- YNL331C_folding → r_4179_4_rvs_complex in the cytoplasm. r_4179_4_rvs_complex_formation, no gene assigned.
- YOL165C_folding → r_4179_5_fwd_complex in the cytoplasm. r_4179_5_fwd_complex_formation, no gene assigned.
- YOL165C_folding → r_4179_5_rvs_complex in the cytoplasm. r_4179_5_rvs_complex_formation, no gene assigned.
- YPL088W_folding → r_4179_6_fwd_complex in the cytoplasm. r_4179_6_fwd_complex_formation, no gene assigned.
- YPL088W_folding → r_4179_6_rvs_complex in the cytoplasm. r_4179_6_rvs_complex_formation, no gene assigned.
- YCR107W_folding → r_4180_1_fwd_complex in the cytoplasm. r_4180_1_fwd_complex_formation, no gene assigned.
- YCR107W_folding → r_4180_1_rvs_complex in the cytoplasm. r_4180_1_rvs_complex_formation, no gene assigned.
- YDL243C_folding → r_4180_2_fwd_complex in the cytoplasm. r_4180_2_fwd_complex_formation, no gene assigned.
- YDL243C_folding → r_4180_2_rvs_complex in the cytoplasm. r_4180_2_rvs_complex_formation, no gene assigned.
- YJR155W_folding → r_4180_3_fwd_complex in the cytoplasm. r_4180_3_fwd_complex_formation, no gene assigned.
- YJR155W_folding → r_4180_3_rvs_complex in the cytoplasm. r_4180_3_rvs_complex_formation, no gene assigned.
- YNL331C_folding → r_4180_4_fwd_complex in the cytoplasm. r_4180_4_fwd_complex_formation, no gene assigned.
- YNL331C_folding → r_4180_4_rvs_complex in the cytoplasm. r_4180_4_rvs_complex_formation, no gene assigned.
- YOL165C_folding → r_4180_5_fwd_complex in the cytoplasm. r_4180_5_fwd_complex_formation, no gene assigned.
- YOL165C_folding → r_4180_5_rvs_complex in the cytoplasm. r_4180_5_rvs_complex_formation, no gene assigned.
- YPL088W_folding → r_4180_6_fwd_complex in the cytoplasm. r_4180_6_fwd_complex_formation, no gene assigned.
- YPL088W_folding → r_4180_6_rvs_complex in the cytoplasm. r_4180_6_rvs_complex_formation, no gene assigned.
- YEL070W_folding → r_4183_1_fwd_complex in the cytoplasm. r_4183_1_fwd_complex_formation, no gene assigned.
- YEL070W_folding → r_4183_1_rvs_complex in the cytoplasm. r_4183_1_rvs_complex_formation, no gene assigned.
- YNR073C_folding → r_4183_2_fwd_complex in the cytoplasm. r_4183_2_fwd_complex_formation, no gene assigned.
- YNR073C_folding → r_4183_2_rvs_complex in the cytoplasm. r_4183_2_rvs_complex_formation, no gene assigned.
- 3 YER010C_folding → r_4184_fwd_complex in the cytoplasm. r_4184_fwd_complex_formation, no gene assigned.
- 3 YER010C_folding → r_4184_rvs_complex in the cytoplasm. r_4184_rvs_complex_formation, no gene assigned.
- 3 YER010C_folding → r_4185_complex in the cytoplasm. r_4185_complex_formation, no gene assigned.
- YHR044C_folding → r_4191_2_fwd_complex in the cytoplasm. r_4191_2_fwd_complex_formation, no gene assigned.
- YHR044C_folding → r_4191_2_rvs_complex in the cytoplasm. r_4191_2_rvs_complex_formation, no gene assigned.
- YHR109W_folding → r_4192_fwd_complex in the cytoplasm. r_4192_fwd_complex_formation, no gene assigned.
- YHR109W_folding → r_4192_rvs_complex in the cytoplasm. r_4192_rvs_complex_formation, no gene assigned.
- YIR036C_folding → r_4198_fwd_complex in the cytoplasm. r_4198_fwd_complex_formation, no gene assigned.
- YIR036C_folding → r_4198_rvs_complex in the cytoplasm. r_4198_rvs_complex_formation, no gene assigned.
- YMR251W_folding → r_4200_1_fwd_complex in the cytoplasm. r_4200_1_fwd_complex_formation, no gene assigned.
- YMR251W_folding → r_4200_1_rvs_complex in the cytoplasm. r_4200_1_rvs_complex_formation, no gene assigned.
- 2 YKR076W_folding → r_4200_2_fwd_complex in the cytoplasm. r_4200_2_fwd_complex_formation, no gene assigned.
- 2 YKR076W_folding → r_4200_2_rvs_complex in the cytoplasm. r_4200_2_rvs_complex_formation, no gene assigned.
- 2 YKL069W_folding → r_4202_fwd_complex in the cytoplasm. r_4202_fwd_complex_formation, no gene assigned.
- 2 YKL069W_folding → r_4202_rvs_complex in the cytoplasm. r_4202_rvs_complex_formation, no gene assigned.
- YKL215C_folding → r_4205_complex in the cytoplasm. r_4205_complex_formation, no gene assigned.
- YKL218C_folding → r_4206_fwd_complex in the cytoplasm. r_4206_fwd_complex_formation, no gene assigned.
- YKL218C_folding → r_4206_rvs_complex in the cytoplasm. r_4206_rvs_complex_formation, no gene assigned.
- 2 YKR076W_folding → r_4208_fwd_complex in the cytoplasm. r_4208_fwd_complex_formation, no gene assigned.
- 2 YKR076W_folding → r_4208_rvs_complex in the cytoplasm. r_4208_rvs_complex_formation, no gene assigned.
- YFL061W_folding → r_4210_1_fwd_complex in the cytoplasm. r_4210_1_fwd_complex_formation, no gene assigned.
- YFL061W_folding → r_4210_1_rvs_complex in the cytoplasm. r_4210_1_rvs_complex_formation, no gene assigned.
- YNL335W_folding → r_4210_2_fwd_complex in the cytoplasm. r_4210_2_fwd_complex_formation, no gene assigned.
- YNL335W_folding → r_4210_2_rvs_complex in the cytoplasm. r_4210_2_rvs_complex_formation, no gene assigned.
- YFL060C_folding → r_4211_1_fwd_complex in the cytoplasm. r_4211_1_fwd_complex_formation, no gene assigned.
- YFL060C_folding → r_4211_1_rvs_complex in the cytoplasm. r_4211_1_rvs_complex_formation, no gene assigned.
- YNL334C_folding → r_4211_2_fwd_complex in the cytoplasm. r_4211_2_fwd_complex_formation, no gene assigned.
- YNL334C_folding → r_4211_2_rvs_complex in the cytoplasm. r_4211_2_rvs_complex_formation, no gene assigned.
- YFL059W_folding → r_4212_1_fwd_complex in the cytoplasm. r_4212_1_fwd_complex_formation, no gene assigned.
- YFL059W_folding → r_4212_1_rvs_complex in the cytoplasm. r_4212_1_rvs_complex_formation, no gene assigned.
- YNL333W_folding → r_4212_2_fwd_complex in the cytoplasm. r_4212_2_fwd_complex_formation, no gene assigned.
- YNL333W_folding → r_4212_2_rvs_complex in the cytoplasm. r_4212_2_rvs_complex_formation, no gene assigned.
- 2 YFR044C_folding → r_4214_fwd_complex in the cytoplasm. r_4214_fwd_complex_formation, no gene assigned.
- 2 YFR044C_folding → r_4214_rvs_complex in the cytoplasm. r_4214_rvs_complex_formation, no gene assigned.
- 2 YFR044C_folding → r_4215_fwd_complex in the cytoplasm. r_4215_fwd_complex_formation, no gene assigned.
- 2 YFR044C_folding → r_4215_rvs_complex in the cytoplasm. r_4215_rvs_complex_formation, no gene assigned.
- YDL219W_folding → r_4218_fwd_complex in the cytoplasm. r_4218_fwd_complex_formation, no gene assigned.
- YDL219W_folding → r_4218_rvs_complex in the cytoplasm. r_4218_rvs_complex_formation, no gene assigned.
- YDL219W_folding → r_4219_fwd_complex in the cytoplasm. r_4219_fwd_complex_formation, no gene assigned.
- YDL219W_folding → r_4219_rvs_complex in the cytoplasm. r_4219_rvs_complex_formation, no gene assigned.
- YDL246C_folding → r_4221_fwd_complex in the cytoplasm. r_4221_fwd_complex_formation, no gene assigned.
- YDL246C_folding → r_4221_rvs_complex in the cytoplasm. r_4221_rvs_complex_formation, no gene assigned.
- YDR051C_folding → r_4225_1_fwd_complex in the cytoplasm. r_4225_1_fwd_complex_formation, no gene assigned.
- YDR051C_folding → r_4225_1_rvs_complex in the cytoplasm. r_4225_1_rvs_complex_formation, no gene assigned.
- YDR111C_folding → r_4226_fwd_complex in the cytoplasm. r_4226_fwd_complex_formation, no gene assigned.
- YDR111C_folding → r_4226_rvs_complex in the cytoplasm. r_4226_rvs_complex_formation, no gene assigned.
- YDR242W_folding → r_4227_fwd_complex in the cytoplasm. r_4227_fwd_complex_formation, no gene assigned.
- YDR242W_folding → r_4227_rvs_complex in the cytoplasm. r_4227_rvs_complex_formation, no gene assigned.
- YDR242W_folding → r_4228_fwd_complex in the cytoplasm. r_4228_fwd_complex_formation, no gene assigned.
- YDR242W_folding → r_4228_rvs_complex in the cytoplasm. r_4228_rvs_complex_formation, no gene assigned.
- YDR242W_folding → r_4229_fwd_complex in the cytoplasm. r_4229_fwd_complex_formation, no gene assigned.
- YDR242W_folding → r_4229_rvs_complex in the cytoplasm. r_4229_rvs_complex_formation, no gene assigned.
- YDR242W_folding → r_4230_fwd_complex in the cytoplasm. r_4230_fwd_complex_formation, no gene assigned.
- YDR242W_folding → r_4230_rvs_complex in the cytoplasm. r_4230_rvs_complex_formation, no gene assigned.
- YDR242W_folding → r_4231_fwd_complex in the cytoplasm. r_4231_fwd_complex_formation, no gene assigned.
- YDR242W_folding → r_4231_rvs_complex in the cytoplasm. r_4231_rvs_complex_formation, no gene assigned.
- YDR248C_folding → r_4232_complex in the cytoplasm. r_4232_complex_formation, no gene assigned.
- YDR410C_folding → r_4233_fwd_complex in the cytoplasm. r_4233_fwd_complex_formation, no gene assigned.
- YDR410C_folding → r_4233_rvs_complex in the cytoplasm. r_4233_rvs_complex_formation, no gene assigned.
- 4 YDR516C_folding → r_4235_complex in the cytoplasm. r_4235_complex_formation, no gene assigned.
- 2 YDR533C_folding → r_4236_1_fwd_complex in the cytoplasm. r_4236_1_fwd_complex_formation, no gene assigned.
- 2 YDR533C_folding → r_4236_1_rvs_complex in the cytoplasm. r_4236_1_rvs_complex_formation, no gene assigned.
- YMR322C_folding → r_4236_2_fwd_complex in the cytoplasm. r_4236_2_fwd_complex_formation, no gene assigned.
- YMR322C_folding → r_4236_2_rvs_complex in the cytoplasm. r_4236_2_rvs_complex_formation, no gene assigned.
- 2 YOR391C_folding → r_4236_3_fwd_complex in the cytoplasm. r_4236_3_fwd_complex_formation, no gene assigned.
- 2 YOR391C_folding → r_4236_3_rvs_complex in the cytoplasm. r_4236_3_rvs_complex_formation, no gene assigned.
- YPL280W_folding → r_4236_4_fwd_complex in the cytoplasm. r_4236_4_fwd_complex_formation, no gene assigned.
- YPL280W_folding → r_4236_4_rvs_complex in the cytoplasm. r_4236_4_rvs_complex_formation, no gene assigned.
- YGL017W_folding → r_4239_fwd_complex in the cytoplasm. r_4239_fwd_complex_formation, no gene assigned.
- YGL017W_folding → r_4239_rvs_complex in the cytoplasm. r_4239_rvs_complex_formation, no gene assigned.
- YGL169W_folding → r_4247_complex in the cytoplasm. r_4247_complex_formation, no gene assigned.
- YGL196W_folding → r_4248_fwd_complex in the cytoplasm. r_4248_fwd_complex_formation, no gene assigned.
- YGL196W_folding → r_4248_rvs_complex in the cytoplasm. r_4248_rvs_complex_formation, no gene assigned.
- YGR234W_folding → r_4254_complex in the cytoplasm. r_4254_complex_formation, no gene assigned.
- YGR234W_folding → r_4255_complex in the cytoplasm. r_4255_complex_formation, no gene assigned.
- 2 YJL126W_folding → r_4260_fwd_complex in the cytoplasm. r_4260_fwd_complex_formation, no gene assigned.
- 2 YJL126W_folding → r_4260_rvs_complex in the cytoplasm. r_4260_rvs_complex_formation, no gene assigned.
- 2 YJL126W_folding → r_4261_fwd_complex in the cytoplasm. r_4261_fwd_complex_formation, no gene assigned.
- 2 YJL126W_folding → r_4261_rvs_complex in the cytoplasm. r_4261_rvs_complex_formation, no gene assigned.
- YJR069C_folding → r_4265_complex in the cytoplasm. r_4265_complex_formation, no gene assigned.
- YJR069C_folding → r_4266_complex in the cytoplasm. r_4266_complex_formation, no gene assigned.
- YJR069C_folding → r_4267_complex in the cytoplasm. r_4267_complex_formation, no gene assigned.
- YJR069C_folding → r_4268_complex in the cytoplasm. r_4268_complex_formation, no gene assigned.
- YJR069C_folding → r_4269_fwd_complex in the cytoplasm. r_4269_fwd_complex_formation, no gene assigned.
- YJR069C_folding → r_4269_rvs_complex in the cytoplasm. r_4269_rvs_complex_formation, no gene assigned.
- YJR149W_folding → r_4273_fwd_complex in the cytoplasm. r_4273_fwd_complex_formation, no gene assigned.
- YJR149W_folding → r_4273_rvs_complex in the cytoplasm. r_4273_rvs_complex_formation, no gene assigned.
- YLL058W_folding → r_4274_1_fwd_complex in the cytoplasm. r_4274_1_fwd_complex_formation, no gene assigned.
- YLL058W_folding → r_4274_1_rvs_complex in the cytoplasm. r_4274_1_rvs_complex_formation, no gene assigned.
- YLR099C_folding → r_4277_1_fwd_complex in the cytoplasm. r_4277_1_fwd_complex_formation, no gene assigned.
- YLR099C_folding → r_4277_1_rvs_complex in the cytoplasm. r_4277_1_rvs_complex_formation, no gene assigned.
- YLR143W_folding → r_4278_complex in the cytoplasm. r_4278_complex_formation, no gene assigned.
- YLR345W_folding → r_4282_complex in the cytoplasm. r_4282_complex_formation, no gene assigned.
- YLR446W_folding → r_4283_complex in the cytoplasm. r_4283_complex_formation, no gene assigned.
- YLR446W_folding → r_4284_complex in the cytoplasm. r_4284_complex_formation, no gene assigned.
- YLR446W_folding → r_4285_complex in the cytoplasm. r_4285_complex_formation, no gene assigned.
- YLR446W_folding → r_4286_complex in the cytoplasm. r_4286_complex_formation, no gene assigned.
- YLR446W_folding → r_4287_complex in the cytoplasm. r_4287_complex_formation, no gene assigned.
- YMR210W_folding → r_4309_complex in the cytoplasm. r_4309_complex_formation, no gene assigned.
- 2 YNL092W_folding → r_4312_fwd_complex in the cytoplasm. r_4312_fwd_complex_formation, no gene assigned.
- 2 YNL092W_folding → r_4312_rvs_complex in the cytoplasm. r_4312_rvs_complex_formation, no gene assigned.
- YNL274C_folding → r_4315_fwd_complex in the cytoplasm. r_4315_fwd_complex_formation, no gene assigned.
- YNL274C_folding → r_4315_rvs_complex in the cytoplasm. r_4315_rvs_complex_formation, no gene assigned.
- YOL157C_folding → r_4317_fwd_complex in the cytoplasm. r_4317_fwd_complex_formation, no gene assigned.
- YOL157C_folding → r_4317_rvs_complex in the cytoplasm. r_4317_rvs_complex_formation, no gene assigned.
- YOL157C_folding → r_4318_fwd_complex in the cytoplasm. r_4318_fwd_complex_formation, no gene assigned.
- YOL157C_folding → r_4318_rvs_complex in the cytoplasm. r_4318_rvs_complex_formation, no gene assigned.
- YOL157C_folding → r_4319_fwd_complex in the cytoplasm. r_4319_fwd_complex_formation, no gene assigned.
- YOL157C_folding → r_4319_rvs_complex in the cytoplasm. r_4319_rvs_complex_formation, no gene assigned.
- YOR251C_folding → r_4326_1_fwd_complex in the cytoplasm. r_4326_1_fwd_complex_formation, no gene assigned.
- YOR251C_folding → r_4326_1_rvs_complex in the cytoplasm. r_4326_1_rvs_complex_formation, no gene assigned.
- YPR127W_folding → r_4330_fwd_complex in the cytoplasm. r_4330_fwd_complex_formation, no gene assigned.
- YPR127W_folding → r_4330_rvs_complex in the cytoplasm. r_4330_rvs_complex_formation, no gene assigned.
- YHR201C_folding → r_4333_1_fwd_complex in the cytoplasm. r_4333_1_fwd_complex_formation, no gene assigned.
- YHR201C_folding → r_4333_1_rvs_complex in the cytoplasm. r_4333_1_rvs_complex_formation, no gene assigned.
- 2 YLR351C_folding → r_4336_fwd_complex in the cytoplasm. r_4336_fwd_complex_formation, no gene assigned.
- 2 YLR351C_folding → r_4336_rvs_complex in the cytoplasm. r_4336_rvs_complex_formation, no gene assigned.
- YOL157C_folding → r_4338_fwd_complex in the cytoplasm. r_4338_fwd_complex_formation, no gene assigned.
- YOL157C_folding → r_4338_rvs_complex in the cytoplasm. r_4338_rvs_complex_formation, no gene assigned.
- YEL066W_folding → r_4340_fwd_complex in the cytoplasm. r_4340_fwd_complex_formation, no gene assigned.
- YEL066W_folding → r_4340_rvs_complex in the cytoplasm. r_4340_rvs_complex_formation, no gene assigned.
- YHR201C_folding → r_4403_1_complex in the cytoplasm. r_4403_1_complex_formation, no gene assigned.
- YIL053W_folding → r_4435_1_complex in the cytoplasm. r_4435_1_complex_formation, no gene assigned.
- YER062C_folding → r_4435_2_complex in the cytoplasm. r_4435_2_complex_formation, no gene assigned.
- YJR130C_folding → r_4484_1_fwd_complex in the cytoplasm. r_4484_1_fwd_complex_formation, no gene assigned.
- YJR130C_folding → r_4484_1_rvs_complex in the cytoplasm. r_4484_1_rvs_complex_formation, no gene assigned.
- YLL058W_folding → r_4484_2_fwd_complex in the cytoplasm. r_4484_2_fwd_complex_formation, no gene assigned.
- YLL058W_folding → r_4484_2_rvs_complex in the cytoplasm. r_4484_2_rvs_complex_formation, no gene assigned.
- YBR110W_peptide → YBR110W_translocate_1 in the cytoplasm. YBR110W signal peptide recognition, no gene assigned.
- YBR110W_translocate_1 → YBR110W_translocate_2 in the cytoplasm. YBR110W signal peptide recognition, no gene assigned.
- 2 H2O + 2 GTP + YBR110W_translocate_2 → H+ + 2 phosphate + 2 GDP + YBR110W_translocate_3 in the cytoplasm. Biding of YBR110W-SRPC-SRC to the translocator SEC61C SRCPC and SRC dissociation, no gene assigned.
- 2 H2O + 2 GTP + YBR110W_translocate_2 → H+ + 2 phosphate + 2 GDP + YBR110W_translocate_3 in the cytoplasm. Biding of YBR110W-SRPC-SRC to the translocator SEC61C alternative SRCPC and SRC dissociation, no gene assigned.
- YBR115C_peptide → YBR115C_folding in the cytoplasm. YBR115C folding into c, no gene assigned.
- YBR115C_folding → YBR115C_misfolding in the cytoplasm. YBR115C Misfolding, no gene assigned.
- YBR115C_misfolding → YBR115C_subunit in the cytoplasm. YBR115C Misfolding, no gene assigned.
- 1809 H2O + 1809 ATP + YBR115C_subunit → 1809 H+ + 1809 phosphate + 75 L-glutamate + 22 L-methionine + 91 L-alanine + 42 L-glutamine + 1809 ADP + 97 L-aspartate + 90 L-glycine + 61 L-arginine + 80 L-asparagine + 95 L-serine + 14 L-cysteine + 26 L-histidine + 81 L-isoleucine + 74 L-proline + 86 L-threonine + 18 L-tryptophan + 51 L-tyrosine + 142 L-leucine + 86 L-lysine + 61 L-phenylalanine + 101 L-valine in the cytoplasm. r_YBR115C_subunit_degradation, no gene assigned.
- YBR121C_peptide → YBR121C_folding in the cytoplasm. YBR121C folding into c, no gene assigned.
- YBR121C_folding → YBR121C_misfolding in the cytoplasm. YBR121C Misfolding, no gene assigned.
- YBR121C_misfolding → YBR121C_subunit in the cytoplasm. YBR121C Misfolding, no gene assigned.
- 867 H2O + 867 ATP + YBR121C_subunit → 867 H+ + 867 phosphate + 61 L-glutamate + 13 L-methionine + 49 L-alanine + 16 L-glutamine + 867 ADP + 49 L-aspartate + 41 L-glycine + 36 L-arginine + 23 L-asparagine + 39 L-serine + 6 L-cysteine + 13 L-histidine + 37 L-isoleucine + 30 L-proline + 30 L-threonine + 7 L-tryptophan + 18 L-tyrosine + 56 L-leucine + 60 L-lysine + 33 L-phenylalanine + 51 L-valine in the cytoplasm. r_YBR121C_subunit_degradation, no gene assigned.
- YBR126C_peptide → YBR126C_folding in the cytoplasm. YBR126C folding into c, no gene assigned.
- YBR126C_folding → YBR126C_misfolding in the cytoplasm. YBR126C Misfolding, no gene assigned.
- YBR126C_misfolding → YBR126C_subunit in the cytoplasm. YBR126C Misfolding, no gene assigned.
- 643 H2O + 643 ATP + YBR126C_subunit → 643 H+ + 643 phosphate + 35 L-glutamate + 9 L-methionine + 23 L-alanine + 18 L-glutamine + 643 ADP + 24 L-aspartate + 31 L-glycine + 15 L-arginine + 30 L-asparagine + 39 L-serine + 4 L-cysteine + 15 L-histidine + 30 L-isoleucine + 19 L-proline + 26 L-threonine + 10 L-tryptophan + 21 L-tyrosine + 46 L-leucine + 32 L-lysine + 24 L-phenylalanine + 45 L-valine in the cytoplasm. r_YBR126C_subunit_degradation, no gene assigned.
- YBR127C_peptide → YBR127C_translocate_1 in the cytoplasm. YBR127C_Post_translation_PSTA_sec_RAC_complex, no gene assigned.
- H2O + ATP + YBR127C_translocate_1 → H+ + phosphate + ADP + YBR127C_translocate_2 in the cytoplasm. YBR127C_Post_translation_PSTA_sec_Ssa1_Ydj1_Snl1_complex, no gene assigned.
- YBR127C_translocate_2 → YBR127C_translocate_3 in the cytoplasm. YBR127C_Post_translation_PSTA_sec_SEC61SEC63C_complex, no gene assigned.
- YBR132C_peptide → YBR132C_translocate_1 in the cytoplasm. YBR132C_Post_translation_PSTA_sec_RAC_complex, no gene assigned.
- H2O + ATP + YBR132C_translocate_1 → H+ + phosphate + ADP + YBR132C_translocate_2 in the cytoplasm. YBR132C_Post_translation_PSTA_sec_Ssa1_Ydj1_Snl1_complex, no gene assigned.
- YBR132C_translocate_2 → YBR132C_translocate_3 in the cytoplasm. YBR132C_Post_translation_PSTA_sec_SEC61SEC63C_complex, no gene assigned.
- YBR149W_peptide → YBR149W_folding in the cytoplasm. YBR149W folding into c, no gene assigned.
- YBR149W_folding → YBR149W_misfolding in the cytoplasm. YBR149W Misfolding, no gene assigned.
- YBR149W_misfolding → YBR149W_subunit in the cytoplasm. YBR149W Misfolding, no gene assigned.
- 447 H2O + 447 ATP + YBR149W_subunit → 447 H+ + 447 phosphate + 29 L-glutamate + 6 L-methionine + 21 L-alanine + 7 L-glutamine + 447 ADP + 19 L-aspartate + 19 L-glycine + 13 L-arginine + 17 L-asparagine + 20 L-serine + 3 L-cysteine + 10 L-histidine + 24 L-isoleucine + 21 L-proline + 19 L-threonine + 4 L-tryptophan + 14 L-tyrosine + 40 L-leucine + 26 L-lysine + 12 L-phenylalanine + 21 L-valine in the cytoplasm. r_YBR149W_subunit_degradation, no gene assigned.
- YBR153W_peptide → YBR153W_folding in the cytoplasm. YBR153W folding into c, no gene assigned.
- YBR153W_folding → YBR153W_misfolding in the cytoplasm. YBR153W Misfolding, no gene assigned.
- YBR153W_misfolding → YBR153W_subunit in the cytoplasm. YBR153W Misfolding, no gene assigned.
- 317 H2O + 317 ATP + YBR153W_subunit → 317 H+ + 317 phosphate + 11 L-glutamate + 6 L-methionine + 10 L-alanine + 10 L-glutamine + 317 ADP + 15 L-aspartate + 16 L-glycine + 10 L-arginine + 12 L-asparagine + 16 L-serine + 4 L-cysteine + 6 L-histidine + 20 L-isoleucine + 17 L-proline + 20 L-threonine + 5 L-tryptophan + 4 L-tyrosine + 23 L-leucine + 14 L-lysine + 7 L-phenylalanine + 19 L-valine in the cytoplasm. r_YBR153W_subunit_degradation, no gene assigned.
- YBR159W_peptide → YBR159W_translocate_1 in the cytoplasm. YBR159W signal peptide recognition, no gene assigned.
- YBR159W_translocate_1 → YBR159W_translocate_2 in the cytoplasm. YBR159W signal peptide recognition, no gene assigned.
- 2 H2O + 2 GTP + YBR159W_translocate_2 → H+ + 2 phosphate + 2 GDP + YBR159W_translocate_3 in the cytoplasm. Biding of YBR159W-SRPC-SRC to the translocator SEC61C SRCPC and SRC dissociation, no gene assigned.
- 2 H2O + 2 GTP + YBR159W_translocate_2 → H+ + 2 phosphate + 2 GDP + YBR159W_translocate_3 in the cytoplasm. Biding of YBR159W-SRPC-SRC to the translocator SEC61C alternative SRCPC and SRC dissociation, no gene assigned.
- YBR161W_peptide → YBR161W_translocate_1 in the cytoplasm. YBR161W signal peptide recognition, no gene assigned.
- YBR161W_translocate_1 → YBR161W_translocate_2 in the cytoplasm. YBR161W signal peptide recognition, no gene assigned.
- 2 H2O + 2 GTP + YBR161W_translocate_2 → H+ + 2 phosphate + 2 GDP + YBR161W_translocate_3 in the cytoplasm. Biding of YBR161W-SRPC-SRC to the translocator SEC61C SRCPC and SRC dissociation, no gene assigned.
- 2 H2O + 2 GTP + YBR161W_translocate_2 → H+ + 2 phosphate + 2 GDP + YBR161W_translocate_3 in the cytoplasm. Biding of YBR161W-SRPC-SRC to the translocator SEC61C alternative SRCPC and SRC dissociation, no gene assigned.
- YBR166C_peptide → YBR166C_folding in the cytoplasm. YBR166C folding into c, no gene assigned.
- YBR166C_folding → YBR166C_misfolding in the cytoplasm. YBR166C Misfolding, no gene assigned.
- YBR166C_misfolding → YBR166C_subunit in the cytoplasm. YBR166C Misfolding, no gene assigned.
- 587 H2O + 587 ATP + YBR166C_subunit → 587 H+ + 587 phosphate + 29 L-glutamate + 9 L-methionine + 29 L-alanine + 17 L-glutamine + 587 ADP + 23 L-aspartate + 25 L-glycine + 9 L-arginine + 20 L-asparagine + 42 L-serine + 7 L-cysteine + 13 L-histidine + 37 L-isoleucine + 15 L-proline + 22 L-threonine + 8 L-tryptophan + 20 L-tyrosine + 43 L-leucine + 37 L-lysine + 20 L-phenylalanine + 28 L-valine in the cytoplasm. r_YBR166C_subunit_degradation, no gene assigned.
- YBR183W_peptide → YBR183W_translocate_1 in the cytoplasm. YBR183W_Post_translation_PSTA_sec_RAC_complex, no gene assigned.
- H2O + ATP + YBR183W_translocate_1 → H+ + phosphate + ADP + YBR183W_translocate_2 in the cytoplasm. YBR183W_Post_translation_PSTA_sec_Ssa1_Ydj1_Snl1_complex, no gene assigned.
- YBR183W_translocate_2 → YBR183W_translocate_3 in the cytoplasm. YBR183W_Post_translation_PSTA_sec_SEC61SEC63C_complex, no gene assigned.
- YBR196C_peptide → YBR196C_folding in the cytoplasm. YBR196C folding into c, no gene assigned.
- YBR196C_folding → YBR196C_misfolding in the cytoplasm. YBR196C Misfolding, no gene assigned.
- YBR196C_misfolding → YBR196C_subunit in the cytoplasm. YBR196C Misfolding, no gene assigned.
- 720 H2O + 720 ATP + YBR196C_subunit → 720 H+ + 720 phosphate + 35 L-glutamate + 11 L-methionine + 48 L-alanine + 20 L-glutamine + 720 ADP + 25 L-aspartate + 41 L-glycine + 10 L-arginine + 37 L-asparagine + 38 L-serine + 18 L-histidine + 30 L-isoleucine + 16 L-proline + 42 L-threonine + 9 L-tryptophan + 16 L-tyrosine + 47 L-leucine + 40 L-lysine + 34 L-phenylalanine + 38 L-valine in the cytoplasm. r_YBR196C_subunit_degradation, no gene assigned.
- YBR199W_peptide → YBR199W_translocate_1 in the cytoplasm. YBR199W signal peptide recognition, no gene assigned.
- YBR199W_translocate_1 → YBR199W_translocate_2 in the cytoplasm. YBR199W signal peptide recognition, no gene assigned.
- 2 H2O + 2 GTP + YBR199W_translocate_2 → H+ + 2 phosphate + 2 GDP + YBR199W_translocate_3 in the cytoplasm. Biding of YBR199W-SRPC-SRC to the translocator SEC61C SRCPC and SRC dissociation, no gene assigned.
- 2 H2O + 2 GTP + YBR199W_translocate_2 → H+ + 2 phosphate + 2 GDP + YBR199W_translocate_3 in the cytoplasm. Biding of YBR199W-SRPC-SRC to the translocator SEC61C alternative SRCPC and SRC dissociation, no gene assigned.
- YBR205W_peptide → YBR205W_folding in the cytoplasm. YBR205W folding into c, no gene assigned.
- YBR205W_folding → YBR205W_misfolding in the cytoplasm. YBR205W Misfolding, no gene assigned.
- YBR205W_misfolding → YBR205W_subunit in the cytoplasm. YBR205W Misfolding, no gene assigned.